One subsystem of CP045416 (sDiegoMart/coralme), a genome-scale metabolic model of an organism or community that the file does not name: 12 reactions and 21 genes.
The model file names no subsystems; reactions are grouped by the subsystem or pathway that their identifiers have in BiGG, VMH, KEGG or MetaCyc, so a group may be only a fragment of its pathway.

1. Ubiquinol   cytochrome c reductase, EC 1.10.2.2
   2 H+ [cytosol] + Ubiquinol-8 [cytosol] + 2 Ferricytochrome c [cytosol] -> 2 H+ [periplasm] + Ubiquinone-8 [cytosol] + 2 Ferrocytochrome c [cytosol]
   Genes: G_PA14_57570 [FIU84_05025] and G_PA14_57560 [FIU84_05030] and G_PA14_57540 [FIU84_05035]

2. Glycerol-3-phosphate dehydrogenase (ubiquinone-8), EC 1.1.5.3
   Glycerol 3-phosphate + Ubiquinone-8 -> Dihydroxyacetone phosphate + Ubiquinol-8  (cytosol)
   Genes: G_PA14_17930 [FIU84_07675]

3. NADH dehydrogenase (ubiquinone-8 ), EC 1.6.5.2, 1.6.99.3
   H+ + NADH + Ubiquinone-8 -> NAD+ + Ubiquinol-8  (cytosol)
   Genes: G_PA14_58870 [FIU84_18310]

4. NADPH Quinone Reductase (Ubiquinone-8), EC 1.6.5.2, 1.6.5.5
   H+ + NADPH + Ubiquinone-8 -> NADP+ + Ubiquinol-8  (cytosol)
   Genes: G_PA14_00250 [FIU84_00130]

5. NAD transhydrogenase, EC 1.6.1.1, 1.6.1.2, 1.6.1.3
   NAD+ + NADPH -> NADH + NADP+  (cytosol)
   Genes: G_PA14_25390 [FIU84_13500]

6. NAD(P) transhydrogenase (periplasm), EC 1.6.1.1, 1.6.1.2
   NADH [cytosol] + NADP+ [cytosol] + 2 H+ [periplasm] -> 2 H+ [cytosol] + NAD+ [cytosol] + NADPH [cytosol]
   Genes: G_PA14_02470 [FIU84_00775] and G_PA14_02450 [FIU84_00785] and G_PA14_02460 [FIU84_00780]

7. Thioredoxin reductase (NADPH), EC 1.6.4.5, 1.8.1.9
   H+ + NADPH + Oxidized thioredoxin -> NADP+ + Reduced thioredoxin  (cytosol)
   Genes: (G_PA14_69200 [FIU84_02660] and G_PA14_53290 [FIU84_11710]) or (G_PA14_53290 [FIU84_11710] and G_PA14_69200 [FIU84_02660])

8. Formate dehydrogenase (quinone-8) (periplasm), EC 1.2.1.2
   2 H+ [cytosol] + Ubiquinone-8 [cytosol] + Formate [periplasm] -> H+ [periplasm] + CO2 [periplasm] + Ubiquinol-8 [cytosol]
   Genes: G_PA14_63580 [FIU84_01000] and G_PA14_63605 [FIU84_01005] and G_PA14_63570 [FIU84_00995]

9. Succinate dehydrogenase (irreversible), EC 1.3.5.1, 1.3.5.4
   Succinate + Ubiquinone-8 -> Fumarate + Ubiquinol-8  (cytosol)
   Genes: G_PA14_44020 [FIU84_09135] and G_PA14_44030 [FIU84_09130] and G_PA14_44050 [FIU84_09125] and G_PA14_44060 [FIU84_09120]

10. Succinate dehydrogenase (irreversible), EC 1.3.5.1, 1.3.5.4
   Succinate + Ubiquinone-9 -> Fumarate + Ubiquinol-9  (cytosol)
   Genes: G_PA14_44020 [FIU84_09135] and G_PA14_44030 [FIU84_09130] and G_PA14_44050 [FIU84_09125] and G_PA14_44060 [FIU84_09120]

11. Nitrite Reductase (NADH), EC 1.7.1.15, 1.7.1.4
   5 H+ + 3 NADH + Nitrite -> 2 H2O + Ammonium + 3 NAD+  (cytosol)
   Genes: G_PA14_41530 [FIU84_12220] and G_PA14_41540 [FIU84_12225]

12. Formate dehydrogenase (quinone-8) (periplasm), EC 1.2.1.2
   2 H+ [cytosol] + Formate [periplasm] + Ubiquinone-9 [cytosol] -> H+ [periplasm] + CO2 [periplasm] + Ubiquinol-9 [cytosol]
   Genes: G_PA14_63580 [FIU84_01000] and G_PA14_63605 [FIU84_01005] and G_PA14_63570 [FIU84_00995]

Subsystem: Oxidative Phosphorylation